One subsystem of AGORA2 Staphylococcus aureus M1036, a genome-scale metabolic model of Staphylococcus aureus M1036, version 2.01: 21 reactions and 21 genes.

1. aconitase (half-reaction A, Citrate hydro-lyase), EC 4.2.1.3
   Citrate ⇌ cis-Aconitate + H2O  (cytosol)
   Genes: U59_RS08760 and unknown gene

2. aconitase (half-reaction B, Isocitrate hydro-lyase), EC 4.2.1.3
   cis-Aconitate + H2O ⇌ Isocitrate  (cytosol)
   Genes: U59_RS08760 and unknown gene

3. isocitrate dehydrogenase NAD irreversible
   Isocitrate + NAD+ → 2-Oxoglutarate + CO2 + NADH  (cytosol)

4. 2-oxoglutarate synthase (rev), EC 1.2.7.3
   CO2 + Reduced ferredoxin + Succinyl-CoA ⇌ 2-Oxoglutarate + CoA + Oxidized ferredoxin + H+  (cytosol)
   Genes: U59_RS08460 or U59_RS08465

5. 2-oxoglutarate dehydrogenase, EC 1.2.4.2
   2-Oxoglutarate + H+ + Thiamine diphosphate → 3-Carboxy-1-hydroxypropyl-ThPP + CO2  (cytosol)
   Genes: 1158711.3.956_12.peg or 1158711.3.957_11.peg

6. 3-Carboxy-1-hydroxypropyl-ThPP:lipoamide, EC 1.2.4.2
   3-Carboxy-1-hydroxypropyl-ThPP + lipoamide ⇌ S-Succinyldihydrolipoamide + Thiamine diphosphate  (cytosol)
   Genes: 1158711.3.956_12.peg or 1158711.3.957_11.peg

7. Isocitrate Dehydrogenase (NADP), EC 1.1.1.42
   Isocitrate + NADP+ → 2-Oxoglutarate + CO2 + NADPH  (cytosol)
   Genes: 1158711.3.1302_7.peg

8. Oxaloacetate synthase, reversible, EC 2.3.3.1, 2.3.3.3, 4.1.3.7
   Citrate + CoA + H+ ⇌ Acetyl-CoA + H2O + Oxaloacetate  (cytosol)
   Genes: 1158711.3.1303.peg

9. Malate Dehydrogenase, EC 1.1.1.299, 1.1.1.37
   L-malate + NAD+ ⇌ H+ + NADH + Oxaloacetate  (cytosol)
   Genes: 1158711.3.2528_38.peg

10. phosphoenolpyruvate carboxykinase, EC 4.1.1.49
   ATP + Oxaloacetate → ADP + CO2 + Phosphoenolpyruvate  (cytosol)
   Genes: 1158711.3.1394_20.peg

11. succinate dehyrdogenase, EC 1.3.99.1
   FADH2 + Ubiquinone-8 ⇌ FAD + Ubiquinol-8  (cytosol)
   Genes: (U59_RS07745 and U59_RS07750) or U59_RS07740

12. fumarate reductase, EC 1.3.99.1
   Fumarate + Ubiquinol-8 → Ubiquinone-8 + Succinate  (cytosol)

13. succinate dehydrogenase, EC 1.3.5.2
   FAD + Succinate ⇌ FADH2 + Fumarate  (cytosol)
   Genes: U59_RS07750 and U59_RS07745 and U59_RS07740

14. Fumarase, EC 4.2.1.2
   Fumarate + H2O ⇌ L-malate  (cytosol)
   Genes: 1158711.3.1455_36.peg

15. (S)-Malate:FAD oxidoreductase, irreversible
   FAD + L-malate → FADH2 + Oxaloacetate  (cytosol)
   Genes: U59_RS15320 or U59_RS14130

16. Malate dehydrogenase (ubiquinone 8 as acceptor), EC 1.1.5.4
   L-malate + Ubiquinone-8 → Oxaloacetate + Ubiquinol-8  (cytosol)
   Genes: 1158711.3.1954_40.peg

17. Malate dehydrogenase (menaquinone 8 as acceptor), EC 1.1.5.4
   L-malate + Menaquinone 8 → Menaquinol 8 + Oxaloacetate  (cytosol)
   Genes: 1158711.3.1954_40.peg

18. succinate dehydrogenase (irreversible), EC 1.3.5.2
   Ubiquinone-8 + Succinate → Fumarate + Ubiquinol-8  (cytosol)
   Genes: 1158711.3.684_32.peg or 1158711.3.685_27.peg or 1158711.3.686_28.peg

19. succinate dehydrogenase (irreversible) (menaquinone8)
   Menaquinone 8 + Succinate → Fumarate + Menaquinol 8  (cytosol)
   Genes: 1158711.3.684_32.peg or 1158711.3.685_27.peg or 1158711.3.686_28.peg

20. succinyl-CoA synthetase (ADP-forming), EC 6.2.1.5
   ATP + CoA + Succinate ⇌ ADP + phosphate + Succinyl-CoA  (cytosol)
   Genes: 1158711.3.787_21.peg or 1158711.3.788_20.peg

21. succinyl-CoA:enzyme N6-(dihydrolipoyl)lysine S-succinyltransferase, irreversible
   dihydrolipoamide + Succinyl-CoA → S-Succinyldihydrolipoamide + CoA  (cytosol)
   Genes: 1158711.3.956_12.peg or 1158711.3.957_11.peg

Subsystem: Citric acid cycle